Phenylalanine metabolism in Salmonella enterica subsp enterica serovar Enteritidis str 648905 5 18
Subsystem of AGORA2 Salmonella enterica subsp enterica serovar Enteritidis str 648905 5 18, a genome-scale metabolic model of Salmonella enterica subsp enterica serovar Enteritidis str 648905 5 18, version 2.01. It holds 20 reactions and 33 genes.

1. 3-deoxy-D-arabino-heptulosonate 7-phosphate synthetase (DDPA), EC 4.1.2.15
   D-Erythrose 4-phosphate + H2O + Phosphoenolpyruvate => 2-Dehydro-3-deoxy-D-arabino-heptonate 7-phosphate + phosphate  (cytosol)
   Genes: (SEEE5518_RS31385 or SEEE5518_RS24540 or SEEE5518_RS26505) and unknown genes

2. 3-dehydroquinate synthase (DHQS), EC 4.2.3.4
   2-Dehydro-3-deoxy-D-arabino-heptonate 7-phosphate => 3-Dehydroquinate + phosphate  (cytosol)
   Genes: SEEE5518_RS44275 or WP_000439826.1

3. 3-dehydroquinate dehydratase, irreversible (DHQTi), EC 4.2.1.10
   3-Dehydroquinate => 3-Dehydroshikimate + H2O  (cytosol)
   Genes: SEEE5518_RS31335

4. shikimate dehydrogenase (SHK3Dr), EC 1.1.1.25
   3-Dehydroshikimate + H+ + NADPH <=> NADP+ + Shikimate  (cytosol)
   Genes: SEEE5518_RS42730 or SEEE5518_RS31330 or WP_000166716.1 or SEEE5518_RS37140 or WP_000451194.1 or WP_000383488.1

5. shikimate:NAD+ 3-oxidoreductase (SHK3OR)
   NAD+ + Shikimate <=> 3-Dehydroshikimate + H+ + NADH  (cytosol)
   Genes: WP_000383488.1

6. shikimate kinase (SHKK), EC 2.7.1.71
   ATP + Shikimate => ADP + H+ + Shikimate 5-phosphate  (cytosol)
   Genes: 984228.3.3618_3.peg or 984228.3.4348_1.peg

7. 3-phosphoshikimate 1-carboxyvinyltransferase (PSCVT), EC 2.5.1.19
   Phosphoenolpyruvate + Shikimate 5-phosphate <=> 5-O-(1-Carboxyvinyl)-3-phosphoshikimate + phosphate  (cytosol)
   Genes: 984228.3.1232_6.peg

8. chorismate synthase (CHORS), EC 4.2.3.5
   5-O-(1-Carboxyvinyl)-3-phosphoshikimate => chorismate + phosphate  (cytosol)
   Genes: 984228.3.674.peg

9. chorismate mutase (CHORM), EC 5.4.99.5
   chorismate => Prephenate  (cytosol)
   Genes: 984228.3.533_10_23.peg or 984228.3.535_10_13.peg

10. L-arogenate aminotransferase (LAGAT)
   L-Arogenate + 2-Oxoglutarate <=> L-glutamate + Prephenate  (cytosol)
   Genes: SEEE5518_RS34620 or WP_000581213.1

11. Phenylalanine Transaminase (PHETA1), EC 2.6.1.1, 2.6.1.42, 2.6.1.5, 2.6.1.57, 2.6.1.58, 2.6.1.9
   2-Oxoglutarate + L-phenylalanine <=> L-glutamate + keto-phenylpyruvate  (cytosol)
   Genes: 984228.3.1211_21.peg or 984228.3.1829_21.peg or 984228.3.2026_21.peg or 984228.3.2070_21.peg or 984228.3.2711_21.peg or 984228.3.3172_16.peg or 984228.3.997_20.peg

12. L-arogenate:2-oxoglutarate aminotransferase (LARGNAT), EC 2.6.1.57
   L-Arogenate + Oxaloacetate <=> L-aspartate + Prephenate  (cytosol)
   Genes: 984228.3.1211_21.peg or 984228.3.1829_21.peg or 984228.3.2026_21.peg or 984228.3.2070_21.peg or 984228.3.2711_21.peg or 984228.3.3172_16.peg or 984228.3.997_20.peg

13. prephenate dehydratase (PPNDH), EC 4.2.1.51
   H+ + Prephenate => CO2 + H2O + keto-phenylpyruvate  (cytosol)
   Genes: 984228.3.535_10_13.peg

14. L-quinate:NADP+ 3-oxidoreductase (QUI3OR)
   NADP+ + Quinate <=> 3-Dehydroquinate + H+ + NADPH  (cytosol)
   Genes: WP_000383488.1

15. Quinate:NAD+ 5-oxidoreductase (QUI5OR)
   NAD+ + Quinate <=> 3-Dehydroquinate + H+ + NADH  (cytosol)
   Genes: WP_000383488.1

16. 2-hydroxy-6-ketonona-2,4-dienedioic acid hydrolase (HKNDDH), EC 3.7.1.-
   H2O + 2-Hydroxy-6-oxonona-2,4-diene-1,9-dioate => H+ + 2-Oxopent-4-enoate + Succinate  (cytosol)
   Genes: SEEE5518_RS28920

17. 2-hydroxy-6-ketononotrienedioate hydrolase (HKNTDH), EC 3.7.1.14
   H2O + 2-hydroxy-6-ketononatrienedioate => Fumarate + H+ + 2-Oxopent-4-enoate  (cytosol)
   Genes: SEEE5518_RS28920

18. L-Phenylalanine Carboxy-Lyase (PHYCBOXL), EC 4.1.1.28, 4.1.1.53
   H+ + L-phenylalanine => CO2 + 2-phenylethanamine  (cytosol)
   Genes: WP_001005548.1 or SEEE5518_RS32520

19. Phenethylamine Oxidase (PEAMNO), EC 1.4.3.21, 1.4.3.4, 1.4.3.6
   H2O + O2 + 2-phenylethanamine => Hydrogen peroxide + Ammonium + phenylacetaldehyde  (cytosol)
   Genes: WP_001094307.1

20. L-Phenylalanine ammonia-lyase (PhAL)
   L-phenylalanine <=> trans-Cinnamate + Ammonium  (cytosol)
   Genes: WP_001095241.1 or SEEE5518_RS30525

Genes: 984228.3.533_10_23.peg, 984228.3.535_10_13.peg, 984228.3.674.peg, SEEE5518_RS31385, SEEE5518_RS24540, SEEE5518_RS26505, SEEE5518_RS44275, WP_000439826.1, SEEE5518_RS31335, SEEE5518_RS28920, SEEE5518_RS34620, WP_000581213.1, 984228.3.1211_21.peg, 984228.3.1829_21.peg, 984228.3.2026_21.peg, 984228.3.2070_21.peg, 984228.3.2711_21.peg, 984228.3.3172_16.peg, 984228.3.997_20.peg, WP_001094307.1, WP_001005548.1, SEEE5518_RS32520, 984228.3.1232_6.peg, WP_001095241.1, SEEE5518_RS30525, WP_000383488.1, SEEE5518_RS42730, SEEE5518_RS31330, WP_000166716.1, SEEE5518_RS37140, WP_000451194.1, 984228.3.3618_3.peg, 984228.3.4348_1.peg